Organism: Bos taurus
Category: Metabolite Pathway / Metabolic
Propagated by homology from SMP0032517

Summary:
A triglyceride (TG, triacylglycerol, TAG, or triacylglyceride) is an ester derived from glycerol and three fatty acids. Triglycerides are the main constituents of body fat in humans and other animals, as well as vegetable fat. They are also present in the blood to enable the bidirectional transference of adipose fat and blood glucose from the liver, and are a major component of human skin oils. (Wikipedia) De novo biosynthesis of triglycerides is also known as the phosphatidic acid pathway, and it is mainly associated with the liver and adipose tissue. All membrane-localized enzymes are coloured dark green in the image. First, dihydroxyacetone phosphate (or glycerone phosphate) from glycolysis is used by the cytosolic enzyme glycerol-3-phosphate dehydrogenase [NAD(+)] to synthesize sn-glycerol 3-phosphate. Second, the mitochondrial outer membrane enzyme glycerol-3-phosphate acyltransferase esterifies an acyl-group to the sn-1 position of sn-glycerol 3-phosphate to form 1-acyl-sn-glycerol 3-phosphate (lysophosphatidic acid or LPA). The next three steps are localized to the endoplasmic reticulum membrane. The enzyme 1-acyl-sn-glycerol-3-phosphate acyltransferase converts LPA into phosphatidic acid (1,2-diacyl-sn-glycerol 3-phosphate) by esterifying an acyl-group to the sn-2 position of the glycerol backbone. Next, magnesium-dependent phosphatidate phosphatase catalyzes the conversion of phosphatidic acid into diacylglycerol. Last, the enzyme diacylglycerol O-acyltransferase synthesizes triacylglycerol from diacylglycerol and a fatty acyl-CoA.

Reactions among these elements:
1. Dihydroxyacetone phosphate + NADH => Glycerol 3-phosphate + NAD; enzyme: Glycerol-3-phosphate dehydrogenase [NAD(+)], cytoplasmic (GPD1)
2. Tetradecanoyl-CoA  + Glycerol 3-phosphate => Coenzyme A + LysoPA(14:0/0:0); enzyme: Glycerol-3-phosphate acyltransferase (GNPAT), glycerol-3-phosphate acyltransferase
3. LysoPA(14:0/0:0) + Docosahexaenoyl-CoA => Coenzyme A + PA(14:0/22:6(4Z,7Z,10Z,13Z,16Z,19Z)); enzyme: 1-Acyl-sn-glycerol-3-phosphate acyltransferase (AGPAT1)
4. PA(14:0/22:6(4Z,7Z,10Z,13Z,16Z,19Z)) + Water => DG(14:0/22:6(4Z,7Z,10Z,13Z,16Z,19Z)/0:0) + Phosphate; enzyme: Phosphatidate phosphatase
5. DG(14:0/22:6(4Z,7Z,10Z,13Z,16Z,19Z)/0:0) + Eicosadienoyl-CoA => TG(14:0/22:6(4Z,7Z,10Z,13Z,16Z,19Z)/20:2(11Z,14Z)) + Coenzyme A; enzyme: Diacylglycerol O-acyltransferase

Proteins:
Glycerol-3-phosphate dehydrogenase [NAD(+)], cytoplasmic (GPD1, Q5EA88)

Metabolites:
Coenzyme A; DG(14:0/22:6(4Z,7Z,10Z,13Z,16Z,19Z)/0:0); Dihydroxyacetone phosphate; Docosahexaenoyl-CoA; Eicosadienoyl-CoA; Glycerol 3-phosphate; Hydrogen Ion; LysoPA(14:0/0:0); NAD; NADH; PA(14:0/22:6(4Z,7Z,10Z,13Z,16Z,19Z)); Phosphate; Tetradecanoyl-CoA ; TG(14:0/22:6(4Z,7Z,10Z,13Z,16Z,19Z)/20:2(11Z,14Z)); Water

References:
PMID 16305752, PMID 16276094, PMID 11860120, PMID 19393038, PMID 11827942, PMID 12077321

Pathway: De Novo Triacylglycerol Biosynthesis TG(14:0/22:6(4Z,7Z,10Z,13Z,16Z,19Z)/20:2(11Z,14Z)) (SMP0159138, PW160807)